adipate biosynthesis in an organism or community that the file does not name
Subsystem of GCA_900447045.1 (dienerlab/2026_strain_course), a genome-scale metabolic model of an organism or community that the file does not name. It holds 44 reactions and 3 genes.

1. Succinate:CoA ligase (ADP-forming), EC 6.2.1.5
   ATP + CoA + Succinate <=> Phosphate + ADP + Succinyl-CoA  (cytosol)

2. Succinyl-CoA:acetyl-CoA C-acyltransferase, EC 2.3.1.16, 2.3.1.9
   CoA + 3-Oxoadipyl-CoA => Acetyl-CoA + Succinyl-CoA  (cytosol)
   Genes: UAWH01000005_1_239

3. (S)-3-Hydroxybutanoyl-CoA:NAD+ oxidoreductase, EC 1.1.1.35
   NAD + (S)-3-Hydroxybutyryl-CoA <=> H+ + NADH + Acetoacetyl-CoA  (cytosol)
   Genes: UAWH01000014_1_138

4. Itaconate:CoA ligase (ADP-forming), EC 6.2.1.5
   H+ + ATP + CoA + Itaconate <=> Phosphate + ADP + Itaconyl-CoA  (cytosol)

5. 3-Hydroxypropionyl-CoA hydro-lyase, EC 4.2.1.116
   3-Hydroxypropanoyl-CoA <=> H2O + Acrylyl-CoA  (cytosol)
   Genes: UAWH01000014_1_134

6. 3-Hydroxyisopentyl-CoA hydro-lyase, EC 4.2.1.17
   3-Hydroxyisovaleryl-CoA <=> H2O + H+ + Dimethylacryloyl-CoA  (cytosol)
   Genes: UAWH01000014_1_134

7. (S)-3-Hydroxydodecanoyl-CoA hydro-lyase, EC 4.2.1.74
   (S)-3-Hydroxydodecanoyl-CoA <=> H2O + (2E)-Dodecenoyl-CoA  (cytosol)
   Genes: UAWH01000014_1_134

8. (2S,3S)-3-Hydroxy-2-methylbutanoyl-CoA hydro-liase, EC 4.2.1.150
   2-methyl-3-hydroxy-butyryl-CoA <=> H2O + Tiglyl-CoA  (cytosol)
   Genes: UAWH01000014_1_134

9. Enoyl-CoA-hydratase-1, EC 4.2.1.17
   H2O + H+ + Tiglyl-CoA <=> 3-Hydroxy-2-methyl-butyryl-CoA  (cytosol)
   Genes: UAWH01000014_1_134

10. (S)-3-Hydroxyisobutyryl-CoA hydro-lyase, EC 4.2.1.150
   H2O + Methacrylyl-CoA <=> (S)-3-Hydroxyisobutyryl-CoA  (cytosol)
   Genes: UAWH01000014_1_134

11. (S)-3-Hydroxyhexadecanoyl-CoA:NAD+ oxidoreductase, EC 1.1.1.35
   NAD + (S)-3-Hydroxyhexadecanoyl-CoA <=> H+ + NADH + 3-Oxopalmitoyl-CoA  (cytosol)
   Genes: UAWH01000014_1_138

12. (S)-3-Hydroxyhexadecanoyl-CoA hydro-lyase, EC 4.2.1.74
   (S)-3-Hydroxyhexadecanoyl-CoA <=> H2O + (2E)-Hexadecenoyl-CoA  (cytosol)
   Genes: UAWH01000014_1_134

13. (S)-3-Hydroxydodecanoyl-CoA:NAD+ oxidoreductase, EC 1.1.1.35
   NAD + (S)-3-Hydroxydodecanoyl-CoA <=> H+ + NADH + 3-Oxododecanoyl-CoA  (cytosol)
   Genes: UAWH01000014_1_138

14. (S)-Hydroxydecanoyl-CoA:NAD+ oxidoreductase, EC 1.1.1.35
   NAD + (S)-Hydroxydecanoyl-CoA <=> H+ + NADH + 3-Oxodecanoyl-CoA  (cytosol)
   Genes: UAWH01000014_1_138

15. (S)-Hydroxydecanoyl-CoA hydro-lyase, EC 4.2.1.74
   (S)-Hydroxydecanoyl-CoA <=> H2O + (2E)-Decenoyl-CoA  (cytosol)
   Genes: UAWH01000014_1_134

16. (S)-Hydroxyoctanoyl-CoA:NAD+ oxidoreductase, EC 1.1.1.35
   NAD + (S)-Hydroxyoctanoyl-CoA <=> H+ + NADH + 3-Oxooctanoyl-CoA  (cytosol)
   Genes: UAWH01000014_1_138

17. (S)-Hydroxyoctanoyl-CoA hydro-lyase, EC 4.2.1.74
   (S)-Hydroxyoctanoyl-CoA <=> H2O + (2E)-Octenoyl-CoA  (cytosol)
   Genes: UAWH01000014_1_134

18. (S)-Hydroxyhexanoyl-CoA:NAD+ oxidoreductase, EC 1.1.1.35
   NAD + (S)-Hydroxyhexanoyl-CoA <=> H+ + NADH + 3-Oxohexanoyl-CoA  (cytosol)
   Genes: UAWH01000014_1_138

19. (S)-Hydroxyhexanoyl-CoA hydro-lyase, EC 4.2.1.74
   (S)-Hydroxyhexanoyl-CoA <=> H2O + (2E)-Hexenoyl-CoA  (cytosol)
   Genes: UAWH01000014_1_134

20. 3alpha,7alpha,24-trihydroxy-5beta-cholestanoyl-CoA:NAD+ oxidoreductase, EC 1.1.1.35
   NAD + 3alpha,7alpha,24-Trihydroxy-5beta-cholestanoyl-CoA <=> H+ + NADH + 3alpha,7alpha-Dihydroxy-5beta-24-oxocholestanoyl-CoA  (cytosol)
   Genes: UAWH01000014_1_138

21. 3alpha,7alpha,12alpha,24-tetrahydroxy-5beta-cholestanoyl-CoA:NAD+ oxidoreductase, EC 1.1.1.35
   NAD + 3alpha,7alpha,12alpha,24-Tetrahydroxy-5beta-cholestanoyl-CoA <=> H+ + NADH + 3alpha,7alpha,12alpha-Trihydroxy-5beta-24-oxocholestanoyl-CoA  (cytosol)
   Genes: UAWH01000014_1_138

22. 3alpha,7alpha,12alpha,24-tetrahydroxy-5beta-cholestanoyl-CoA:NAD+ oxidoreductase, EC 1.1.1.35
   NAD + (24R,25R)-3alpha,7alpha,12alpha,24-Tetrahydroxy-5beta-cholestan-26- oyl-CoA <=> H+ + NADH + 3alpha,7alpha,12alpha-Trihydroxy-5beta-24-oxocholestanoyl-CoA  (cytosol)
   Genes: UAWH01000014_1_138

23. (3S)-3-Hydroxyacyl-CoA:NAD+ oxidoreductase, EC 1.1.1.35
   NAD + (Hydroxymethylphenyl)succinyl-CoA <=> H+ + NADH + Benzoylsuccinyl-CoA  (cytosol)
   Genes: UAWH01000014_1_138

24. cis-2-Methyl-5-isopropylhexa-2,5-dienoyl-CoA hydro-lyase, EC 4.2.1.17
   H2O + cis-2-Methyl-5-isopropylhexa-2,5-dienoyl-CoA <=> 3-Hydroxy-2,6-dimethyl-5-methylene-heptanoyl-CoA  (cytosol)
   Genes: UAWH01000014_1_134

25. trans-2-Methyl-5-isopropylhexa-2,5-dienoyl-CoA hydro-lyase, EC 4.2.1.17
   H2O + trans-2-Methyl-5-isopropylhexa-2,5-dienoyl-CoA <=> 3-Hydroxy-2,6-dimethyl-5-methylene-heptanoyl-CoA  (cytosol)
   Genes: UAWH01000014_1_134

26. (S)-3-hydroxyacyl-CoA:NAD+ oxidoreductase, EC 1.1.1.35
   H+ + NADH + 3-Oxoadipyl-CoA => NAD + (3S)-3-Hydroxyadipyl-CoA  (cytosol)
   Genes: UAWH01000014_1_138

27. (3S)-3-hydroxyacyl-CoA hydro-lyase, EC 4.2.1.17
   H2O + 5-Carboxy-2-pentenoyl-CoA <=> H+ + (3S)-3-Hydroxyadipyl-CoA  (cytosol)
   Genes: UAWH01000014_1_134

28. (3S)-3-Hydroxyacyl-CoA:NAD+ oxidoreductase, EC 1.1.1.35
   NAD + (S)-3-Hydroxyacyl-CoA <=> H+ + NADH + 3-Oxoacyl-CoA  (cytosol)
   Genes: UAWH01000014_1_138

29. (3S)-3-Hydroxyacyl-CoA hydro-lyase, EC 4.2.1.74
   (S)-3-Hydroxyacyl-CoA <=> H2O + trans-2-Enoyl-CoA  (cytosol)
   Genes: UAWH01000014_1_134

30. (3R)-3-Hydroxyacyl-CoA hydro-lyase, EC 4.2.1.17
   (R)-3-Hydroxyacyl-CoA <=> H2O + cis-2,3-Dehydroacyl-CoA  (cytosol)
   Genes: UAWH01000014_1_134

31. (S)-3-Hydroxytetradecanoyl-CoA:NAD+ oxidoreductase, EC 1.1.1.35
   H+ + NADH + 3-Oxotetradecanoyl-CoA => NAD + (S)-3-Hydroxytetradecanoyl-CoA  (cytosol)
   Genes: UAWH01000014_1_138

32. (S)-3-Hydroxytetradecanoyl-CoA hydro-lyase, EC 4.2.1.74
   (S)-3-Hydroxytetradecanoyl-CoA <=> H2O + (2E)-Tetradecenoyl-CoA  (cytosol)
   Genes: UAWH01000014_1_134

33. rxn07679, EC 4.2.1.74
   3-Hydroxy-OPC8-CoA <=> H2O + trans-2-Enoyl-OPC8-CoA  (cytosol)
   Genes: UAWH01000014_1_134

34. rxn07680, EC 1.1.1.35
   NAD + 3-Hydroxy-OPC8-CoA <=> H+ + NADH + 3-Oxo-OPC8-CoA  (cytosol)
   Genes: UAWH01000014_1_138

35. rxn07683, EC 4.2.1.74
   3-Hydroxy-OPC6-CoA <=> H2O + trans-2-Enoyl-OPC6-CoA  (cytosol)
   Genes: UAWH01000014_1_134

36. rxn07684, EC 1.1.1.35
   NAD + 3-Hydroxy-OPC6-CoA <=> H+ + NADH + 3-Oxo-OPC6-CoA  (cytosol)
   Genes: UAWH01000014_1_138

37. rxn07687, EC 4.2.1.74
   3-Hydroxy-OPC4-CoA <=> H2O + trans-2-Enoyl-OPC4-CoA  (cytosol)
   Genes: UAWH01000014_1_134

38. rxn07688, EC 1.1.1.35
   NAD + 3-Hydroxy-OPC4-CoA <=> H+ + NADH + 3-Oxo-OPC4-CoA  (cytosol)
   Genes: UAWH01000014_1_138

39. 3-hydroxy-5-methylhex-4-enoyl-CoA hydro-lyase, EC 4.2.1.17
   H2O + (2E)-5-Methylhexa-2,4-dienoyl-CoA <=> 3-Hydroxy-5-methylhex-4-enoyl-CoA  (cytosol)
   Genes: UAWH01000014_1_134

40. 3-hydroxy-5-methylhex-4-enoyl-CoA:NAD+ oxidoreductase, EC 1.1.1.35
   NAD + 3-Hydroxy-5-methylhex-4-enoyl-CoA <=> H+ + NADH + 5-Methyl-3-oxo-4-hexenoyl-CoA  (cytosol)
   Genes: UAWH01000014_1_138

41. 3-hydroxyacyl-CoA dehydratase (3-hydroxyoctadecanoyl-CoA), EC 4.2.1.17
   (S)-3-Hydroxyoctadecanoyl-CoA <=> H2O + (2E)-Octadecenoyl-CoA  (cytosol)
   Genes: UAWH01000014_1_134

42. 3-hydroxyacyl-CoA dehydrogenase (3-oxooctadecanoyl-CoA), EC 1.1.1.35
   NAD + (S)-3-Hydroxyoctadecanoyl-CoA => H+ + NADH + 3-Oxostearoyl-CoA  (cytosol)
   Genes: UAWH01000014_1_138

43. Enoyl-CoA hydratase, EC 4.2.1.17
   H2O + H+ + Methacrylyl-CoA <=> 3-Hydroxyisobutyryl-CoA  (cytosol)
   Genes: UAWH01000014_1_134

44. 3-Hydroxy-2-methylpropanoate:NAD+ oxidoreductase, EC 1.1.1.35
   NAD + (2R)-3-hydroxy-2-methylpropanoate <=> H+ + NADH + (2S)-2-methyl-3-oxopropanoate  (cytosol)
   Genes: UAWH01000014_1_138